Oxidative Phosphorylation in Escherichia coli str. K-12 substr. MG1655
Subsystem of eciML1515_PRESTO (HanhanXioyoge/ECOMAP), a genome-scale metabolic model of Escherichia coli str. K-12 substr. MG1655. It holds 35 reactions and 44 genes.
The model file names no subsystems; reactions are grouped by the subsystem or pathway that their identifiers have in BiGG, VMH, KEGG or MetaCyc, so a group may be only a fragment of its pathway.

reaction | equation | compartment | EC | gene rule | PMID
D-Carnitine-CoA Ligase | ATP + CoA + D-Carnitine + 4.61832 prot_P31552 -> ADP + D-carnitinyl-CoA + Phosphate | cytosol | - | caiC [b0037] | -
Carnitine-CoA racemase (reversible) | D-carnitinyl-CoA + 0.00771594 prot_P31551 -> L-Carnitinyl-CoA | cytosol | 5.1.1 | caiD [b0036] | -
Gamma-butyrobetainyl-CoA: carnitine CoA transferase (reversible) | L-Carnitinyl-CoA + Gamma-butyrobetaine + 0.0148408 prot_P31572 -> Gamma-butyrobetainyl-CoA + L-Carnitine | cytosol | 2.8.3.21 | caiB [b0038] | -
Gamma-butyrobetainyl-CoA: carnitine CoA transferase | Gamma-butyrobetainyl-CoA + L-Carnitine + 0.0148408 prot_P31572 -> L-Carnitinyl-CoA + Gamma-butyrobetaine | cytosol | 2.8.3.21 | caiB [b0038] | -
Carnitine-CoA racemase | L-Carnitinyl-CoA + 0.00771594 prot_P31551 -> D-carnitinyl-CoA | cytosol | 5.1.1 | caiD [b0036] | -
Crotonobetainyl-CoA: carnitine CoA transferase (reversible) | L-Carnitinyl-CoA + Crotonobetaine + 0.0148408 prot_P31572 -> L-Carnitine + Crotonobetainyl-CoA | cytosol | 2.8.3.21 | caiB [b0038] | -
Carnitine-CoA Ligase | ATP + CoA + L-Carnitine + 4.61832 prot_P31552 -> ADP + L-Carnitinyl-CoA + Phosphate | cytosol | - | caiC [b0037] | -
Carnityl-CoA dehydratse | L-Carnitinyl-CoA + 0.00771594 prot_P31551 -> Crotonobetainyl-CoA + H2O | cytosol | 4.2.1.149 | caiD [b0036] | -
Crotonobetainyl-CoA: carnitine CoA transferase | L-Carnitine + Crotonobetainyl-CoA + 0.0148408 prot_P31572 -> L-Carnitinyl-CoA + Crotonobetaine | cytosol | 2.8.3.21 | caiB [b0038] | -
Crotonobetaine-CoA Ligase | ATP + CoA + Crotonobetaine + 2.96342 prot_P31552 -> ADP + Crotonobetainyl-CoA + Phosphate | cytosol | - | caiC [b0037] | -
Carnityl-CoA dehydratse (reversible) | Crotonobetainyl-CoA + H2O + 0.00771594 prot_P31551 -> L-Carnitinyl-CoA | cytosol | 4.2.1.149 | caiD [b0036] | -
Cytochrome oxidase bo3 (ubiquinol-8: 4 protons) (periplasm) | 4 H+ [cytosol] + 0.5 O2 [cytosol] + Ubiquinol-8 [cytosol] + 0.00190147 prot_P0ABJ6 [cytosol] + 0.0035761 prot_P0ABJ3 [cytosol] + 0.0117556 prot_P0ABI8 [cytosol] + 0.00551851 prot_P0ABJ1 [cytosol] -> H2O [cytosol] + 4 H+ [periplasm] + Ubiquinone-8 [cytosol] | several | - | cyoA [b0432] and cyoB [b0431] and cyoD [b0429] and cyoC [b0430] | -
D-lactate dehydrogenase | D-Lactate + Ubiquinone-8 + 0.0659441 prot_P06149 -> Pyruvate + Ubiquinol-8 | cytosol | - | dld [b2133] | -
Pyruvate oxidase | H2O + Pyruvate + Ubiquinone-8 + 0.0195077 prot_P07003 -> Acetate + CO2 + Ubiquinol-8 | cytosol | - | poxB [b0871] | -
NADH dehydrogenase (ubiquinone-8 & 3 protons) (periplasm) | 4 H+ [cytosol] + NADH [cytosol] + Ubiquinone-8 [cytosol] + 0.00885209 prot_P0AFF0 [cytosol] + 0.00961426 prot_P0AFE8 [cytosol] + 0.0113003 prot_P33607 [cytosol] + 0.00184461 prot_P0AFE4 [cytosol] + 0.00338051 prot_P0AFE0 [cytosol] + 0.00349328 prot_P0AFD6 [cytosol] + 0.00616044 prot_P0AFD4 [cytosol] + 0.0170597 prot_P33602 [cytosol] + 0.00838401 prot_P31979 [cytosol] + 0.00316195 prot_P0AFD1 [cytosol] + 0.0116062 prot_P33599 [cytosol] + 0.00426174 prot_P0AFC7 [cytosol] + 0.00279915 prot_P0AFC3 [cytosol] -> 3 H+ [periplasm] + NAD+ [cytosol] + Ubiquinol-8 [cytosol] | several | 1.6.5.3 | nuoK [b2279] and nuoM [b2277] and nuoF [b2284] and nuoH [b2282] and nuoL [b2278] and nuoA [b2288] and nuoN [b2276] and nuoB [b2287] and nuoG [b2283] and nuoI [b2281] and nuoC [b2286] and nuoJ [b2280] and nuoE [b2285] | -
NADPH Quinone Reductase (Ubiquinone-8) | H+ + NADPH + Ubiquinone-8 + 0.00814143 prot_P0AEY5 -> NADP+ + Ubiquinol-8 | cytosol | - | mdaB [b3028] | -
NAD transhydrogenase | NAD+ + NADPH + 0.0551916 prot_P27306 -> NADH + NADP+ | cytosol | 1.6.1.3, 1.6.1.2, 1.6.1.1 | sthA [b3962] | -
Nitrite Reductase (NADH) | 5 H+ + 3 NADH + Nitrite + 0.276356 prot_P08201 + 0.0364554 prot_P0A9I8 -> 2 H2O + 3 NAD+ + Ammonium | cytosol | 1.7.1.4, 1.7.1.15 | nirD [b3366] and nirB [b3365] | -
Polyphosphate kinase | ATP + Phosphate + 0.946704 prot_P0A7B1 -> ADP + Diphosphate | cytosol | - | ppk [b2501] | -
Polyphosphate kinase | ATP + Diphosphate + 0.946704 prot_P0A7B1 -> ADP + Inorganic triphosphate | cytosol | - | ppk [b2501] | -
Quinol monooxygenase (Ubiquinol-8) | 2 O2 + Ubiquinol-8 + 2.51048 prot_P0ADU2 -> 2 H+ + 2 Superoxide anion + Ubiquinone-8 | cytosol | - | ygiN [b3029] | -
Succinate dehydrogenase (irreversible) | Ubiquinone-8 + Succinate + 0.00407091 prot_P69054 + 0.00366351 prot_P0AC44 + 0.0183409 prot_P0AC41 + 0.00762139 prot_P07014 -> Fumarate + Ubiquinol-8 | cytosol | - | sdhC [b0721] and sdhD [b0722] and sdhA [b0723] and sdhB [b0724] | -
NAD(P) transhydrogenase (periplasm) | 2 H+ [periplasm] + NADH [cytosol] + NADP+ [cytosol] + 0.165657 prot_P0AB67 [cytosol] + 0.185717 prot_P07001 [cytosol] -> 2 H+ [cytosol] + NAD+ [cytosol] + NADPH [cytosol] | several | 1.6.1.1 | pntB [b1602] and pntA [b1603] | -
Cytochrome oxidase bd (menaquinol-8: 2 protons) (periplasm) | 2 H+ [cytosol] + Menaquinol 8 [cytosol] + 0.5 O2 [cytosol] + 4.23564 prot_P26459 [cytosol] + 3.10243 prot_P26458 [cytosol] -> H2O [cytosol] + 2 H+ [periplasm] + Menaquinone 8 [cytosol] | several | - | appC [b0978] and appB [b0979] | -
Glycerol-3-phosphate dehydrogenase (menaquinone-8) | Glycerol 3-phosphate + Menaquinone 8 + 0.491808 prot_P0A9C0 + 0.378353 prot_P13033 + 0.367935 prot_P0A996 -> Dihydroxyacetone phosphate + Menaquinol 8 | cytosol | - | glpC [b2243] and glpB [b2242] and glpA [b2241] | -
Dimethyl sulfoxide reductase (Menaquinol 8) (periplasm) | Dimethyl sulfoxide [periplasm] + Menaquinol 8 [cytosol] + 0.0957838 prot_P46923 [cytosol] + 0.0433742 prot_P52005 [cytosol] -> Dimethyl sulfide [periplasm] + H2O [periplasm] + Menaquinone 8 [cytosol] | several | - | torZ [b1872] and torY [b1873] | -
NADH dehydrogenase (menaquinone-8 & 3 protons) (periplasm) | 4 H+ [cytosol] + Menaquinone 8 [cytosol] + NADH [cytosol] + 0.00885209 prot_P0AFF0 [cytosol] + 0.00961426 prot_P0AFE8 [cytosol] + 0.0113003 prot_P33607 [cytosol] + 0.00184461 prot_P0AFE4 [cytosol] + 0.00338051 prot_P0AFE0 [cytosol] + 0.00349328 prot_P0AFD6 [cytosol] + 0.00616044 prot_P0AFD4 [cytosol] + 0.0170597 prot_P33602 [cytosol] + 0.00838401 prot_P31979 [cytosol] + 0.00316195 prot_P0AFD1 [cytosol] + 0.0116062 prot_P33599 [cytosol] + 0.00426174 prot_P0AFC7 [cytosol] + 0.00279915 prot_P0AFC3 [cytosol] -> 3 H+ [periplasm] + Menaquinol 8 [cytosol] + NAD+ [cytosol] | several | 1.6.5.3 | nuoK [b2279] and nuoM [b2277] and nuoF [b2284] and nuoH [b2282] and nuoL [b2278] and nuoA [b2288] and nuoN [b2276] and nuoB [b2287] and nuoG [b2283] and nuoI [b2281] and nuoC [b2286] and nuoJ [b2280] and nuoE [b2285] | -
Quinol monooxygenase (menaquinol 8) | Menaquinol 8 + 2 O2 + 2.99444 prot_P0ADU2 -> 2 H+ + Menaquinone 8 + 2 Superoxide anion | cytosol | - | ygiN [b3029] | -
NADPH Quinone Reductase (Menaquinone-8) | H+ + Menaquinone 8 + NADPH + 0.00814143 prot_P0AEY5 -> Menaquinol 8 + NADP+ | cytosol | - | mdaB [b3028] | -
Dimethyl sulfoxide reductase (Demethylmenaquinol 8) | 2-Demethylmenaquinol 8 + Dimethyl sulfoxide + 0.0534273 prot_P18775 + 0.013516 prot_P18776 + 0.0182187 prot_P18777 -> 2-Demethylmenaquinone 8 + Dimethyl sulfide + H2O | cytosol | - | dmsB [b0895] and dmsC [b0896] and dmsA [b0894] | -
Glycerol-3-phosphate dehydrogenase (demethylmenaquinone-8) | 2-Demethylmenaquinone 8 + Glycerol 3-phosphate + 2.312 prot_P0A9C0 + 1.77865 prot_P13033 + 1.72967 prot_P0A996 -> 2-Demethylmenaquinol 8 + Dihydroxyacetone phosphate | cytosol | 1.1.99.5 | glpC [b2243] and glpB [b2242] and glpA [b2241] | -
Dimethyl sulfoxide reductase (Demethylmenaquinol 8) (periplasm) | 2-Demethylmenaquinol 8 [cytosol] + Dimethyl sulfoxide [periplasm] + 0.0957838 prot_P46923 [cytosol] + 0.0433742 prot_P52005 [cytosol] -> 2-Demethylmenaquinone 8 [cytosol] + Dimethyl sulfide [periplasm] + H2O [periplasm] | several | - | torZ [b1872] and torY [b1873] | -
NADH dehydrogenase (demethylmenaquinone-8 & 3 protons) (periplasm) | 2-Demethylmenaquinone 8 [cytosol] + 4 H+ [cytosol] + NADH [cytosol] + 0.00885209 prot_P0AFF0 [cytosol] + 0.00961426 prot_P0AFE8 [cytosol] + 0.0113003 prot_P33607 [cytosol] + 0.00184461 prot_P0AFE4 [cytosol] + 0.00338051 prot_P0AFE0 [cytosol] + 0.00349328 prot_P0AFD6 [cytosol] + 0.00616044 prot_P0AFD4 [cytosol] + 0.0170597 prot_P33602 [cytosol] + 0.00838401 prot_P31979 [cytosol] + 0.00316195 prot_P0AFD1 [cytosol] + 0.0116062 prot_P33599 [cytosol] + 0.00426174 prot_P0AFC7 [cytosol] + 0.00279915 prot_P0AFC3 [cytosol] -> 2-Demethylmenaquinol 8 [cytosol] + 3 H+ [periplasm] + NAD+ [cytosol] | several | 1.6.5.3 | nuoK [b2279] and nuoM [b2277] and nuoF [b2284] and nuoH [b2282] and nuoL [b2278] and nuoA [b2288] and nuoN [b2276] and nuoB [b2287] and nuoG [b2283] and nuoI [b2281] and nuoC [b2286] and nuoJ [b2280] and nuoE [b2285] | -
Trimethylamine N-oxide reductase (demethylmenaquinol 8) | 2-Demethylmenaquinol 8 + H+ + Trimethylamine N-oxide + 0.0208735 prot_P18775 + 0.00528055 prot_P18776 + 0.00711785 prot_P18777 -> 2-Demethylmenaquinone 8 + H2O + Trimethylamine | cytosol | - | dmsB [b0895] and dmsC [b0896] and dmsA [b0894] | -
NADPH Quinone Reductase (2-Demethylmenaquinone-8) | 2-Demethylmenaquinone 8 + H+ + NADPH + 0.00814143 prot_P0AEY5 -> 2-Demethylmenaquinol 8 + NADP+ | cytosol | - | mdaB [b3028] | -

Genes: caiB, caiC, caiD, appC, appB, cyoA, cyoB, cyoD, cyoC, torZ, torY, dmsB, dmsC, dmsA, glpC, glpB, glpA, dld, nuoK, nuoM, nuoF, nuoH, nuoL, nuoA, nuoN, nuoB, nuoG, nuoI, nuoC, nuoJ, nuoE, mdaB, sthA, nirD, nirB, poxB, ppk, ygiN, sdhC, sdhD, sdhA, sdhB, pntB, pntA